Path2Models BMID000000142192: Dioxin degradation
Organism: Shewanella baltica BA175
1 reaction and 1 gene.
The model assigns no subsystems; reactions are grouped by the KEGG pathway of their KEGG reaction, so a group may be only a fragment of its pathway. Arrows are two-way because the pipeline did not curate directions.

1. acetaldehyde:NAD+ oxidoreductase (CoA-acetylating) (MNXR353_i), EC 1.2.1.10
   H(+) + NADH(2-) + acetyl-CoA(4-) ⇌ CoA + acetaldehyde + NAD(+)  (intracellular)
   Genes: Sbal175_2431
   KEGG R00228